AGORA 1.03 Staphylococcus sciuri subsp. sciuri Z8: Pentose and glucuronate interconversions
Organism: Staphylococcus sciuri subsp. sciuri Z8
12 reactions and 16 genes.

reaction | equation | compartment | EC | gene rule | PMID
ABTOXy: L-arabinitol:NADP oxidoreductase | L-arabinitol + NADP+ <=> L-arabinose + H+ + NADPH | cytosol | - | g.244081.CDS.947 or g.244081.CDS.721 or g.244081.CDS.1730 or g.244081.CDS.82 | -
ARAI: L-arabinose isomerase | L-arabinose <=> L-Ribulose | cytosol | 5.3.1.4, 5.3.1.5 | g.244081.CDS.2188 | -
DRIBI: D ribose aldose ketose isomerase | D-ribose <=> D-ribulose | cytosol | - | g.244081.CDS.1878 | -
GUI1: glucuronate isomerase (D-glucuronate) | D-glucuronate <=> D-Fructuronate | cytosol | 5.3.1.12 | g.244081.CDS.99 | -
MANAO: Mannonate oxidoreductase | D-Mannonate + NAD+ <=> D-Fructuronate + H+ + NADH | cytosol | 1.1.1.57 | g.244081.CDS.712 | -
GUI2: glucuronate isomerase (D-galacturonate) | D-Galacturonate <=> D-Tagaturonate | cytosol | 5.3.1.12 | g.244081.CDS.99 | -
MNNH: D-mannonate hydrolyase | D-Mannonate => 2-Dehydro-3-deoxy-D-gluconate + H2O | cytosol | 4.2.1.8 | g.244081.CDS.623 | -
DDGLK: 2-dehydro-3-deoxygluconokinase | 2-Dehydro-3-deoxy-D-gluconate + ATP => 2-Dehydro-3-deoxy-D-gluconate 6-phosphate + ADP + H+ | cytosol | 2.7.1.178, 2.7.1.45 | g.244081.CDS.600 or g.244081.CDS.730 | -
PRKIN: ATP:D-ribulose-5-phosphate 1-phosphotransferase | ATP + D-ribulose 5-phosphate(2-) <=> ADP + H+ + D-Ribulose 1,5-bisphosphate | cytosol | - | g.244081.CDS.729 | -
RB5PE: L-ribulose-5-phosphate 3-epimerase | L-Ribulose 5-phosphate <=> L-Xylulose 5-phosphate | cytosol | - | g.244081.CDS.453 | -
UDPGDr: UDPglucoseNAD+ oxidoreductase | H2O + 2 NAD+ + UDPglucose <=> 3 H+ + 2 NADH + UDP-D-glucuronate | cytosol | - | g.244081.CDS.1800 | -
XYLI1: xylose isomerase | aldehydo-D-xylose <=> D-xylulose | cytosol | 5.3.1.5 | g.244081.CDS.2421 or g.244081.CDS.702 | -

Genes: g.244081.CDS.947, g.244081.CDS.721, g.244081.CDS.1730, g.244081.CDS.82, g.244081.CDS.2188, g.244081.CDS.600, g.244081.CDS.730, g.244081.CDS.1878, g.244081.CDS.99, g.244081.CDS.712, g.244081.CDS.623, g.244081.CDS.729, g.244081.CDS.453, g.244081.CDS.1800, g.244081.CDS.2421, g.244081.CDS.702